tyellowstonii (SophiaSantos/DesignOptimizationMicrobialCommunities): Biotin metabolism
Organism: an organism or community that the file does not name
14 reactions.
The model file names no subsystems; reactions are grouped by the subsystem or pathway that their identifiers have in BiGG, VMH, KEGG or MetaCyc, so a group may be only a fragment of its pathway.

1. S-Adenosyl-L-methionine + Malonyl-[acyl-carrier protein] => S-Adenosyl-L-homocysteine + Malonyl-[acp] methyl ester
   Malonyl-[acyl-carrier protein] + S-Adenosyl-L-methionine → S-Adenosyl-L-homocysteine + Malonyl-[acp] methyl ester  (cytoplasmic)

2. Malonyl-[acp] methyl ester + Malonyl-[acyl-carrier protein] => 3-Ketoglutaryl-[acp] methyl ester + CO2 + Acyl-carrier protein
   Malonyl-[acyl-carrier protein] + Malonyl-[acp] methyl ester → 3-Ketoglutaryl-[acp] methyl ester + CO2 + Acyl-carrier protein  (cytoplasmic)

3. 3-Ketoglutaryl-[acp] methyl ester + NADPH + H+ => 3-Hydroxyglutaryl-[acp] methyl ester + NADP+
   3-Ketoglutaryl-[acp] methyl ester + NADPH + H+ → NADP+ + 3-Hydroxyglutaryl-[acp] methyl ester  (cytoplasmic)

4. 3-Hydroxyglutaryl-[acp] methyl ester => Enoylglutaryl-[acp] methyl ester + H2O
   3-Hydroxyglutaryl-[acp] methyl ester → Enoylglutaryl-[acp] methyl ester + H2O  (cytoplasmic)

5. Enoylglutaryl-[acp] methyl ester + NADPH + H+ => Glutaryl-[acp] methyl ester + NADP+
   NADPH + Enoylglutaryl-[acp] methyl ester + H+ → NADP+ + Glutaryl-[acp] methyl ester  (cytoplasmic)

6. Glutaryl-[acp] methyl ester + Malonyl-[acyl-carrier protein] => 3-Ketopimeloyl-[acp] methyl ester + CO2 + Acyl-carrier protein
   Malonyl-[acyl-carrier protein] + Glutaryl-[acp] methyl ester → 3-Ketopimeloyl-[acp] methyl ester + CO2 + Acyl-carrier protein  (cytoplasmic)

7. 3-Ketopimeloyl-[acp] methyl ester + NADPH + H+ => 3-Hydroxypimeloyl-[acp] methyl ester + NADP+
   NADPH + 3-Ketopimeloyl-[acp] methyl ester + H+ → 3-Hydroxypimeloyl-[acp] methyl ester + NADP+  (cytoplasmic)

8. 3-Hydroxypimeloyl-[acp] methyl ester => Enoylpimeloyl-[acp] methyl ester + H2O
   3-Hydroxypimeloyl-[acp] methyl ester → Enoylpimeloyl-[acp] methyl ester + H2O  (cytoplasmic)

9. Enoylpimeloyl-[acp] methyl ester + NADPH + H+ => Pimeloyl-[acyl-carrier protein] methyl ester + NADP+
   Enoylpimeloyl-[acp] methyl ester + NADPH + H+ → NADP+ + Pimeloyl-[acyl-carrier protein] methyl ester  (cytoplasmic)

10. Pimeloyl-[acyl-carrier protein] methyl ester + H2O => Pimeloyl-[acyl-carrier protein] + Methanol
   Pimeloyl-[acyl-carrier protein] methyl ester + H2O → Methanol + Pimeloyl-[acyl-carrier protein]  (cytoplasmic)

11. Pimeloyl-[acyl-carrier protein] + L-Alanine => 8-Amino-7-oxononanoate + Acyl-carrier protein + CO2
   L-Alanine + Pimeloyl-[acyl-carrier protein] → CO2 + 8-Amino-7-oxononanoate + Acyl-carrier protein  (cytoplasmic)

12. S-Adenosyl-L-methionine + 8-Amino-7-oxononanoate <=> S-Adenosyl-4-methylthio-2-oxobutanoate + 7,8-Diaminononanoate
   S-Adenosyl-L-methionine + 8-Amino-7-oxononanoate ⇌ 7,8-Diaminononanoate + S-Adenosyl-4-methylthio-2-oxobutanoate  (cytoplasmic)

13. ATP + 7,8-Diaminononanoate + CO2 => ADP + Orthophosphate + Dethiobiotin
   7,8-Diaminononanoate + CO2 + ATP → ADP + Dethiobiotin + Orthophosphate  (cytoplasmic)

14. Dethiobiotin + 2 S-Adenosyl-L-methionine + Hydrogen sulfide + 2 H+ <=> 2 5'-Deoxyadenosine + 2 L-Methionine + Biotin
   Dethiobiotin + 2 S-Adenosyl-L-methionine + 2 H+ + Hydrogen sulfide ⇌ 2 5'-Deoxyadenosine + 2 L-Methionine + Biotin  (cytoplasmic)